# Cardiolipin Biosynthesis CL(i-12:0/a-25:0/i-20:0/i-13:0) (SMP0050996, PW051904)

Organism: Homo sapiens
Category: Disease

## Summary
Cardiolipin (CL) is an important component of the inner mitochondrial membrane where it constitutes about 20% of the total lipid composition. It is essential for the optimal function of numerous enzymes that are involved in mitochondrial energy metabolism. (Wikipedia) Cardiolipin biosynthesis occurs mainly in the mitochondria, but there also exists an alternative synthesis route for CDP-diacylglycerol that takes place in the endoplasmic reticulum. This second route may supplement this pathway. All membrane-localized enzymes are coloured dark green in the image. First, dihydroxyacetone phosphate (or glycerone phosphate) from glycolysis is used by the cytosolic enzyme glycerol-3-phosphate dehydrogenase [NAD(+)] to synthesize sn-glycerol 3-phosphate. Second, the mitochondrial outer membrane enzyme glycerol-3-phosphate acyltransferase esterifies an acyl-group to the sn-1 position of sn-glycerol 3-phosphate to form 1-acyl-sn-glycerol 3-phosphate (lysophosphatidic acid or LPA). Third, the enzyme 1-acyl-sn-glycerol-3-phosphate acyltransferase converts LPA into phosphatidic acid (PA or 1,2-diacyl-sn-glycerol 3-phosphate) by esterifying an acyl-group to the sn-2 position of the glycerol backbone. PA is then transferred to the inner mitochondrial membrane to continue cardiolipin synthesis. Fourth, magnesium-dependent phosphatidate cytidylyltransferase catalyzes the conversion of PA into CDP-diacylglycerol. Fifth, CDP-diacylglycerol--glycerol-3-phosphate 3-phosphatidyltransferase synthesizes phosphatidylglycerophosphate (PGP). Sixth, phosphatidylglycerophosphatase and protein-tyrosine phosphatase dephosphorylates PGP to form phosphatidylglycerol (PG). Last, cardiolipin synthase catalyzes the synthesis of cardiolipin by transferring a phosphatidyl group from a second CDP-diacylglycerol to PG. It requires a divalent metal cation cofactor. Newly synthesized cardiolipins undergo remodeling, a process carried out by the enzyme tafazzin. A mutated tafazzin gene disrupts this post-synthetic remodeling and causes Barth syndrome (BTHS), an X-linked human disease (PMID: 16973164). BTHS patients seem to lack acyl specificity and consequently, many potential cardiolipin species can exist (PMID: 16226238).

## Proteins
Phosphatidate cytidylyltransferase 2 (CDS2, O95674); Cardiolipin synthase (CRLS1, Q9UJA2); CDP-diacylglycerol--glycerol-3-phosphate 3-phosphatidyltransferase, mitochondrial (PGS1, Q32NB8); Glycerol-3-phosphate acyltransferase 1, mitochondrial (GPAM, Q9HCL2); Glycerol-3-phosphate dehydrogenase [NAD(+)], cytoplasmic (GPD1, P21695); Phosphatidylglycerophosphatase and protein-tyrosine phosphatase 1 (PTPMT1, Q8WUK0); 1-acyl-sn-glycerol-3-phosphate acyltransferase epsilon (AGPAT5, Q9NUQ2)

## Metabolites
Anteisopentacosanoyl-CoA; CDP-DG(i-12:0/a-25:0); CDP-DG(i-20:0/i-13:0); CL(i-12:0/a-25:0/i-20:0/i-13:0); Coenzyme A; Cytidine monophosphate; Cytidine triphosphate; Dihydroxyacetone phosphate; Glycerol 3-phosphate; Hydrogen Ion; Isododecanoyl-CoA; LPA(i-12:0/0:0); NAD; NADH; PA(i-12:0/a-25:0); PG(i-12:0/a-25:0); PGP(i-12:0/a-25:0); Phosphate; Pyrophosphate; Water

## Reactions and transport
1. NADH + Dihydroxyacetone phosphate + Hydrogen Ion => NAD + Glycerol 3-phosphate; catalysed by Glycerol-3-phosphate dehydrogenase [NAD(+)], cytoplasmic (GPD1)
2. Isododecanoyl-CoA + Glycerol 3-phosphate => Coenzyme A + LPA(i-12:0/0:0); catalysed by Glycerol-3-phosphate acyltransferase 1, mitochondrial (GPAM)
3. LPA(i-12:0/0:0) + Anteisopentacosanoyl-CoA => Coenzyme A + PA(i-12:0/a-25:0); catalysed by 1-acyl-sn-glycerol-3-phosphate acyltransferase epsilon (AGPAT5)
4. PA(i-12:0/a-25:0) + Cytidine triphosphate => CDP-DG(i-12:0/a-25:0) + Pyrophosphate; catalysed by Phosphatidate cytidylyltransferase 2 (CDS2); EC 2.7.7.41
5. CDP-DG(i-12:0/a-25:0) + Glycerol 3-phosphate => Cytidine monophosphate + PGP(i-12:0/a-25:0); catalysed by CDP-diacylglycerol--glycerol-3-phosphate 3-phosphatidyltransferase, mitochondrial (PGS1); EC 2.7.8.5
6. Water + PGP(i-12:0/a-25:0) => PG(i-12:0/a-25:0) + Phosphate; catalysed by Phosphatidylglycerophosphatase and protein-tyrosine phosphatase 1 (PTPMT1)
7. PG(i-12:0/a-25:0) + CDP-DG(i-20:0/i-13:0) => Cytidine monophosphate + CL(i-12:0/a-25:0/i-20:0/i-13:0); catalysed by Cardiolipin synthase (CRLS1)

## Linked pathways
Glycolysis via Dihydroxyacetone phosphate

## References
PMID 16678169, PMID 21173190, PMID 22409430, PMID 18238778, PMID 16460752, PMID 24549054, PMID 7772607, PMID 14702039, PMID 17974005